A KEGG organism pathway
Organism: Haemophilus influenzae 477 (Prokaryotes > Bacteria > other Gammaproteobacteria > Haemophilus)
Derived from the reference map by orthology, which does not show that the pathway is active here.

Reactions:
- 3-Hydroxyanthranilate => Cinnavalininate. 2 3-Hydroxyanthranilate + 4 Oxygen <=> Cinnavalininate + 2 Superoxide + 2 Hydrogen peroxide + 2 H+ (R02670, EC 1.11.1.6). Catalysed by catalase: katA (NTHI477_00781).
- 2-Oxoadipate => Glutaryl-CoA. 2-Oxoadipate + CoA + NAD+ <=> Glutaryl-CoA + CO2 + NADH + H+ (R01933, EC 1.2.1.-). Catalysed by dihydrolipoyl dehydrogenase: lpdA (NTHI477_00421); 2-oxoglutarate dehydrogenase E2 component (dihydrolipoamide succinyltransferase): sucB (NTHI477_00446).
- Acetoacetyl-CoA => Acetyl-CoA. 2 Acetyl-CoA <=> CoA + Acetoacetyl-CoA (R00238, EC 2.3.1.9). Catalysed by acetyl-CoA C-acetyltransferase: thlA (NTHI477_00935).

This pathway is Tryptophan metabolism - Haemophilus influenzae 477.
KEGG pathway hiw00380
Class: Metabolism > Amino acid metabolism
